photorespiration II in an organism or community that the file does not name
Subsystem of filtered-Reactions.tbl (DriesClose/Validation-PaRMMoSaHN), a genome-scale metabolic model of an organism or community that the file does not name. It holds 6 reactions and 8 genes.

1. Glycolate:NAD+ oxidoreductase, EC 1.1.1.29
   NAD + Glycolate -> H+ + Glyoxalate + NADH  (cytosol)
   Genes: OCPOBL_13280 or OCPOBL_20335 or OCPOBL_23775

2. D-Glycerate:NAD+ 2-oxidoreductase, EC 1.1.1.29
   NAD + Glycerate <-> H+ + NADH + Hydroxypyruvate  (cytosol)
   Genes: OCPOBL_13280 or OCPOBL_20335 or OCPOBL_23775

3. ATP:(R)-glycerate 2-phosphotransferase, EC 2.7.1.31
   ATP + Glycerate -> H+ + ADP + 2-Phospho-D-glycerate  (cytosol)
   Genes: OCPOBL_26865

4. 2-Phospho-D-glycerate 2,3-phosphomutase, EC 5.4.2.12
   2-Phospho-D-glycerate <-> 3-Phosphoglycerate  (cytosol)
   Genes: OCPOBL_03795 or OCPOBL_15555

5. 5,10-Methylenetetrahydrofolate:glycine hydroxymethyltransferase, EC 2.1.2.1
   H2O + Glycine + 5-10-Methylenetetrahydrofolate <-> L-Serine + Tetrahydrofolate  (cytosol)
   Genes: OCPOBL_23760 or OCPOBL_26930

6. 5,10-methylenetetrahydromethanopterin:glycine hydroxymethyltransferase, EC 2.1.2.1
   L-Serine + H4MPT -> H2O + Glycine + 5,10-Methylenetetrahydromethanopterin  (cytosol)
   Genes: OCPOBL_23760 or OCPOBL_26930

Genes: OCPOBL_13280, OCPOBL_20335, OCPOBL_23775, OCPOBL_23760, OCPOBL_26930, OCPOBL_03795, OCPOBL_15555, OCPOBL_26865